Porphyrin and chlorophyll metabolism in Bombilactobacillus mellis
Subsystem of Lactobacillus mellis strain Hon2 (Tjmoutinho/Lactobacillus), a genome-scale metabolic model of Bombilactobacillus mellis. It holds 33 reactions and 14 genes.
The model file names no subsystems; reactions are grouped by the subsystem or pathway that their identifiers have in BiGG, VMH, KEGG or MetaCyc, so a group may be only a fragment of its pathway.

1. porphobilinogen:(4-[2-carboxyethyl]-3-[carboxymethyl]pyrrol-2-yl)methyltransferase (hydrolysing) (rxn00060_c), EC 2.5.1.61, 4.3.1.8
   H2O + 4 Porphobilinogen => 4 NH3 + Hydroxymethylbilane  (cytosol)
   Genes: 1218508_._4_._peg_._1417

2. Hydroxymethylbilane hydro-lyase(cyclizing) (rxn02264_c), EC 4.2.1.75
   Hydroxymethylbilane <=> H2O + UroporphyrinogenIII  (cytosol)
   Genes: 1218508_._4_._peg_._1426

3. L-threonine-O-3-phosphate carboxy-lyase (rxn04385_c), EC 4.1.1.81
   H+ + L-Threonine phosphate <=> CO2 + (R)-1-Aminopropan-2-yl phosphate  (cytosol)
   Genes: 1218508_._4_._peg_._1437

4. adenosylcobyric acid:(R)-1-aminopropan-2-yl phosphate ligase (rxn04384_c), EC 6.3.1.10
   ATP + (R)-1-Aminopropan-2-yl phosphate + Adenosylcobyric acid <=> ADP + Phosphate + H+ + Adenosyl cobinamide phosphate  (cytosol)
   Genes: 1218508_._4_._peg_._1435

5. Adenosyl cobinamide kinase (rxn03536_c), EC 2.7.1.156
   ATP + Adenosyl cobinamide <=> ADP + H+ + Adenosyl cobinamide phosphate  (cytosol)
   Genes: 1218508_._4_._peg_._1416 or 1218508_._4_._peg_._173

6. Adenosyl cobinamide phosphate guanyltransferase (rxn03537_c), EC 2.7.7.62
   GTP + Adenosyl cobinamide phosphate <=> PPi + H+ + Adenosylcobinamide-GDP  (cytosol)
   Genes: 1218508_._4_._peg_._1416

7. Adenosylcobalamin 5'-phosphate synthase (rxn03538_c), EC 2.7.8.26
   alpha-Ribazole + Adenosylcobinamide-GDP <=> H+ + GMP + Calomide  (cytosol)
   Genes: 1218508_._4_._peg_._1415

8. rxn04413 (rxn04413_c), EC 2.7.1.156
   GTP + Adenosyl cobinamide <=> GDP + H+ + Adenosyl cobinamide phosphate  (cytosol)
   Genes: 1218508_._4_._peg_._1416 or 1218508_._4_._peg_._173

9. adenosylcobyric acid synthase (glutamine-hydrolysing) (rxn03540_c), EC 6.3.5.10
   4 H2O + 4 ATP + 4 L-Glutamine + Adenosyl cobyrinate diamide <=> 4 ADP + 4 Phosphate + 4 L-Glutamate + 4 H+ + Adenosylcobyric acid  (cytosol)
   Genes: 1218508_._4_._peg_._1419

10. L-Glutamate:tRNA(Glu) ligase (AMP-forming) (rxn06937_c), EC 6.1.1.17, 6.1.1.24
   ATP + L-Glutamate + tRNA-Glu => PPi + AMP + H+ + L-Glutamyl-tRNA-Glu  (cytosol)
   Genes: 1218508_._4_._peg_._393

11. cobyrinate:L-glutamine amido-ligase (ADP-forming) (rxn06979_c), EC 6.3.5.11
   2 H2O + 2 ATP + 2 L-Glutamine + Cobyrinate <=> 2 ADP + 2 Phosphate + 2 L-Glutamate + 2 H+ + Cob(II)yrinate diamide  (cytosol)
   Genes: 1218508_._4_._peg_._162

12. adenosylcobyric acid:(R)-1-aminopropan-2-ol ligase (ADP-forming) (rxn05054_c), EC 6.3.1.10
   ATP + 1-Aminopropan-2-ol + Adenosylcobyric acid <=> ADP + Phosphate + H+ + Adenosyl cobinamide  (cytosol)
   Genes: 1218508_._4_._peg_._1435

13. precorrin-8X methylmutase (rxn04052_c), EC 5.4.1.2, 5.4.99.60
   2 H+ + Cobalt-precorrin 8 <=> Cobyrinate  (cytosol)
   Genes: 1218508_._4_._peg_._1155

14. cobalt-precorrin 5A acylhydrolase (rxn07586_c), EC 3.7.1.12
   H2O + Cobalt-precorrin 5 <=> Acetaldehyde + Cobalt-precorrin 5B  (cytosol)
   Genes: 1218508_._4_._peg_._1520

15. Nicotinate-nucleotide:dimethylbenzimidazole phospho-D-ribosyltransferase (rxn02897_c), EC 2.4.2.21
   Nicotinate ribonucleotide + Dimethylbenzimidazole <=> H+ + Niacin + alpha-Ribazole 5'-phosphate  (cytosol)
   Genes: 1218508_._4_._peg_._1412

16. alpha-ribazole 5-phosphate phosphatase (rxn03150_c), EC 3.1.3.73
   H2O + alpha-Ribazole 5'-phosphate => Phosphate + alpha-Ribazole  (cytosol)

17. Precorrin 8X 11,12-methylmutase (rxn03512_c), EC 5.4.1.2, 5.4.99.61
   3 H+ + Precorrin 8 <=> Hydrogenobyrinate  (cytosol)
   Genes: 1218508_._4_._peg_._1155

18. S-Adenosyl-L-methionine:uroporphyrin-III C-methyltransferase (rxn02774_c), EC 1.3.1.76
   NAD + Precorrin 2 => NADH + 2 H+ + Sirohydrochlorin  (cytosol)

19. sirohydrochlorin cobalt-lyase (rxn04045_c), EC 4.99.1.3
   Co2+ + Sirohydrochlorin <=> 2 H+ + Cobalt-precorrin 2  (cytosol)
   Genes: 1218508_._4_._peg_._1425

20. S-Adenosyl-L-methionine:uroporphyrin-III C-methyltransferase (rxn02056_c), EC 4.99.1.4
   Sirohydrochlorin + Fe2+ => 2 H+ + Siroheme  (cytosol)

21. precorrin-6A reductase (rxn04050_c), EC 1.3.1.54
   NADP + Cobalt-precorrin 6B => NADPH + H+ + Cobalt-precorrin 6  (cytosol)

22. S-adenosyl-L-methionine:cobalt-precorrin-5B (C1)-methyltransferase (rxn07587_c), EC 2.1.1.195
   S-Adenosyl-homocysteine + H+ + Cobalt-precorrin 6 => S-Adenosyl-L-methionine + Cobalt-precorrin 5B  (cytosol)

23. protoheme ferro-lyase (protoporphyrin-forming) (rxn00224_c), EC 4.99.1.1
   Heme + 2 H+ => Protoporphyrin + Fe2+  (cytosol)

24. Protoporphyrinogen-IX:oxygen oxidoreductase (rxn02304_c), EC 1.3.3.4
   6 H2O + 2 Protoporphyrin => 3 O2 + 2 ProtoporphyrinogenIX  (cytosol)

25. Coproporphyrinogen:oxygen oxidoreductase(decarboxylating) (rxn02303_c), EC 1.3.3.3
   2 H2O + 2 CO2 + ProtoporphyrinogenIX => O2 + 2 H+ + CoproporphyrinogenIII  (cytosol)

26. Uroporphyrinogen-III carboxy-lyase (rxn02288_c), EC 4.1.1.37
   4 CO2 + CoproporphyrinogenIII => 4 H+ + UroporphyrinogenIII  (cytosol)

27. ATP:cobinamide Cobeta-adenosyltransferase (rxn05029_c), EC 2.5.1.17
   ATP + H+ + Cobinamide => Triphosphate + Adenosyl cobinamide  (cytosol)

28. ATP:cob(I)yrinic acid-a,c-diamide Cobeta-adenosyltransferase (rxn03535_c), EC 2.5.1.17
   Triphosphate + Adenosyl cobyrinate diamide => ATP + H+ + Cob(I)yrinate diamide  (cytosol)

29. cob(II)yrinic acid-a,c-diamide:FMN oxidoreductase (rxn11650_c), EC 1.16.8.1
   FMN + 3 H+ + 2 Cob(I)yrinate diamide => FMNH2 + 2 Cob(II)yrinate diamide  (cytosol)

30. Fe(II):oxygen oxidoreductase (rxn00056_c), EC 1.16.3.1
   2 H2O + 4 fe3 => O2 + 4 H+ + 4 Fe2+  (cytosol)

31. ATP:L-threonine O-phosphotransferase (rxn10609_c), EC 2.7.1.-, 2.7.1.177
   ADP + H+ + L-Threonine phosphate => ATP + L-Threonine  (cytosol)

32. cobalt-precorrin-4 methyltransferase (rxn04048_c), EC 2.1.1.133
   S-Adenosyl-homocysteine + H+ + Cobalt-precorrin 5 => S-Adenosyl-L-methionine + Cobalt-precorrin 4  (cytosol)

33. precorrin-3B C17-methyltransferase (rxn04047_c), EC 2.1.1.131
   S-Adenosyl-homocysteine + Cobalt-precorrin 4 => S-Adenosyl-L-methionine + Cobalt-precorrin 3  (cytosol)

Genes: 1218508_._4_._peg_._1435, 1218508_._4_._peg_._1417, 1218508_._4_._peg_._1426, 1218508_._4_._peg_._393, 1218508_._4_._peg_._1437, 1218508_._4_._peg_._1416, 1218508_._4_._peg_._173, 1218508_._4_._peg_._1419, 1218508_._4_._peg_._1155, 1218508_._4_._peg_._1520, 1218508_._4_._peg_._1425, 1218508_._4_._peg_._1415, 1218508_._4_._peg_._162, 1218508_._4_._peg_._1412